Urea cycle in Escherichia coli 10 0833
Subsystem of AGORA2 Escherichia coli 10 0833, a genome-scale metabolic model of Escherichia coli 10 0833, version 2.01. It holds 9 reactions and 19 genes.

1. N-acetylglutamate synthase, EC 2.3.1.1
   Acetyl-CoA + L-glutamate -> N-acetyl-L-glutamate(2-) + CoA + H+  (cytosol)
   Genes: 1005466.3.3787_1.peg

2. Acetylornithine deacetylase, reversible, EC 3.5.1.14, 3.5.1.16
   N(2)-acetyl-L-ornithine + H2O <-> Acetate + Ornithine  (cytosol)
   Genes: 1005466.3.1929.peg or 1005466.3.2336_10.peg or 1005466.3.3619.peg or 1005466.3.4346.peg

3. Glycine Amidinotransferase, Cytosolic, EC 2.1.4.1
   L-arginine + Glycine <-> guanidinoacetic acid + Ornithine  (cytosol)
   Genes: BD51_RS09540 or BD51_RS24490 or BD51_RS20060 or BD51_RS01520

4. ornithine carbamoyltransferase, EC 2.1.3.3
   Carbamoyl phosphate + Ornithine <-> L-citrulline + H+ + phosphate  (cytosol)
   Genes: 1005466.3.59_21.peg

5. Ornithine Decarboxylase, EC 4.1.1.17
   H+ + Ornithine -> CO2 + Putrescine  (cytosol)
   Genes: (BD51_RS06755 or BD51_RS21040 or WP_001292415.1 or WP_000839815.1) or (WP_001120698.1 or BD51_RS07430)

6. Spermidine Synthase, EC 2.5.1.16
   S-Adenosylmethioninamine + Putrescine -> 5-Methylthioadenosine + H+ + Spermidine  (cytosol)
   Genes: BD51_RS23945

7. N-acetyl-g-glutamyl-phosphate reductase, EC 1.2.1.38
   2-acetamido-5-oxopentanoate + NADP+ + phosphate <-> N-acetyl-L-gamma-glutamyl phosphate(3-) + H+ + NADPH  (cytosol)
   Genes: 1005466.3.5104.peg

8. L-Glutamate 5-Semialdehyde Dehydratase (Spontaneous)
   L-Glutamate 5-semialdehyde -> 1-Pyrroline-5-carboxylate + H2O + H+  (cytosol)

9. L-Glutamine:Pyruvate Aminotransferase, EC 2.6.1.15
   L-glutamine + Pyruvate -> 2-oxoglutaramate + L-alanine  (cytosol)
   Genes: WP_000069223.1